# Bacterial chemotaxis - Buchnera aphidicola (Cinara tujafilina)
KEGG pathway baj02030
Organism: Buchnera aphidicola (Cinara tujafilina) (Prokaryotes > Bacteria > Enterobacteria > Buchnera)
Genes are placed on KEGG's reference pathway by orthology. The organism may not use every step.
Only part of this genome's gene assignments is listed here.
Class: Cellular Processes > Cell motility

[Genes]
fliG (BCTU_043): flagellar motor switch protein FliG [K02410]
fliM (BCTU_047): flagellar motor switch protein FliM [K02416]
